Path2Models BMID000000141560: Fatty acid biosynthesis
Organism: Bacillus anthracis (strain CDC 684 / NRRL 3495)
43 reactions and 25 genes.
The model assigns no subsystems; reactions are grouped by the KEGG pathway of their KEGG reaction, so a group may be only a fragment of its pathway. Arrows are two-way because the pipeline did not curate directions.

1. R07765 (MNXR1839_i), EC 1.3.1.93
   H(+) + NADH(2-) + (2E)-Octadecenoyl-[acp] <-> Octadecanoyl-[acyl-carrier protein] + NAD(+)  (intracellular)
   Genes: BAMEG_3358

2. Hexadecanoyl-[acyl-carrier protein]:malonyl-CoA C-acyltransferase(decarboxylating, oxoacyl- and enoyl-reducing) (MNXR1835_i), EC 1.3.1.9, 2.3.1.86
   H(+) + NADH(2-) + trans-Hexadec-2-enoyl-[acp] <-> NAD(+) + palmitoyl-[acyl-carrier protein]  (intracellular)
   Genes: BAMEG_3358

3. R07762 (MNXR36453_i), EC 2.3.1.179, 2.3.1.199, 2.3.1.41
   CO(2) + 3-Oxostearoyl-[acp] + holo-[acyl-carrier protein] <-> carboxyacetyl-[acyl-carrier protein] + palmitoyl-[acyl-carrier protein]  (intracellular)
   Genes: BAMEG_3402

4. Hexadecanoyl-[acyl-carrier protein:malonyl-CoA C-acyltransferase(decarboxylating, oxoacyl- and enoyl-reducing and thioester-hydrolysing) (MNXR1836_i), EC 1.3.1.10, 2.3.1.85
   H(+) + trans-Hexadec-2-enoyl-[acp] + NADPH <-> NADP(+) + palmitoyl-[acyl-carrier protein]  (intracellular)
   Genes: BAMEG_3358

5. R07763 (MNXR192_i), EC 1.1.1.100
   H(+) + 3-Oxostearoyl-[acp] + NADPH <-> 3-Hydroxyoctadecanoyl-[acp] + NADP(+)  (intracellular)
   Genes: BAMEG_0204 or BAMEG_0642 or BAMEG_0709 or BAMEG_1020 or BAMEG_1188 or BAMEG_1241 or BAMEG_2632 or BAMEG_4906

6. R07764 (MNXR148_i), EC 4.2.1.134
   H2O + (2E)-Octadecenoyl-[acp] <-> 3-Hydroxyoctadecanoyl-[acp]  (intracellular)
   Genes: BAMEG_1700 or BAMEG_5553

7. (3R)-3-Hydroxypalmitoyl-[acyl-carrier-protein]:NADP+ oxidoreductase (MNXR190_i), EC 1.1.1.100, 2.3.1.85, 2.3.1.86
   H(+) + 3-oxopalmitoyl-[acyl-carrier protein] + NADPH <-> (3R)-3-Hydroxypalmitoyl-[acyl-carrier protein] + NADP(+)  (intracellular)
   Genes: BAMEG_0204 or BAMEG_0642 or BAMEG_0709 or BAMEG_1020 or BAMEG_1188 or BAMEG_1241 or BAMEG_2632 or BAMEG_4906

8. (3R)-3-Hydroxypalmitoyl-[acyl-carrier-protein] hydro-lyase (MNXR146_i), EC 2.3.1.85, 2.3.1.86, 4.2.1.59, 4.2.1.61
   H2O + trans-Hexadec-2-enoyl-[acp] <-> (3R)-3-Hydroxypalmitoyl-[acyl-carrier protein]  (intracellular)
   Genes: BAMEG_1700 or BAMEG_5553

9. (3R)-3-Hydroxytetradecanoyl-[acyl-carrier-protein]:NADP+ oxidoreductase (MNXR188_i), EC 1.1.1.100, 2.3.1.85, 2.3.1.86
   H(+) + 3-Oxotetradecanoyl-[acp] + NADPH <-> (3R)-3-Hydroxytetradecanoyl-[acyl-carrier protein] + NADP(+)  (intracellular)
   Genes: BAMEG_0204 or BAMEG_0642 or BAMEG_0709 or BAMEG_1020 or BAMEG_1188 or BAMEG_1241 or BAMEG_2632 or BAMEG_4906

10. (3R)-3-Hydroxypalmitoyl-[acyl-carrier-protein] hydro-lyase (MNXR144_i), EC 2.3.1.85, 2.3.1.86, 4.2.1.59, 4.2.1.61
   H2O + trans-Tetradec-2-enoyl-[acp] <-> (3R)-3-Hydroxytetradecanoyl-[acyl-carrier protein]  (intracellular)
   Genes: BAMEG_1700 or BAMEG_5553

11. (3R)-3-Hydroxydodecanoyl-[acyl-carrier-protein]:NADP+ oxidoreductase (MNXR186_i), EC 1.1.1.100, 2.3.1.85, 2.3.1.86
   H(+) + 3-Oxododecanoyl-[acp] + NADPH <-> (R)-3-Hydroxydodecanoyl-[acp] + NADP(+)  (intracellular)
   Genes: BAMEG_0204 or BAMEG_0642 or BAMEG_0709 or BAMEG_1020 or BAMEG_1188 or BAMEG_1241 or BAMEG_2632 or BAMEG_4906

12. (3R)-3-Hydroxybutanoyl-[acyl-carrier-protein] hydro-lyase (MNXR142_i), EC 2.3.1.85, 2.3.1.86, 4.2.1.58, 4.2.1.59, 4.2.1.60, 4.2.1.61
   H2O + trans-Dodec-2-enoyl-[acp] <-> (R)-3-Hydroxydodecanoyl-[acp]  (intracellular)
   Genes: BAMEG_1700 or BAMEG_5553

13. (3R)-3-Hydroxydecanoyl-[acyl-carrier-protein]:NADP+ oxidoreductase (MNXR185_i), EC 1.1.1.100, 2.3.1.85, 2.3.1.86
   H(+) + 3-Oxodecanoyl-[acp] + NADPH <-> (3R)-3-Hydroxydecanoyl-[acyl-carrier protein] + NADP(+)  (intracellular)
   Genes: BAMEG_0204 or BAMEG_0642 or BAMEG_0709 or BAMEG_1020 or BAMEG_1188 or BAMEG_1241 or BAMEG_2632 or BAMEG_4906

14. (3R)-3-Hydroxybutanoyl-[acyl-carrier-protein] hydro-lyase (MNXR141_i), EC 2.3.1.85, 2.3.1.86, 4.2.1.58, 4.2.1.59, 4.2.1.60, 4.2.1.61
   H2O + trans-Dec-2-enoyl-[acp] <-> (3R)-3-Hydroxydecanoyl-[acyl-carrier protein]  (intracellular)
   Genes: BAMEG_1700 or BAMEG_5553

15. (3R)-3-Hydroxyoctanoyl-[acyl-carrier-protein]:NADP+ oxidoreductase (MNXR196_i), EC 1.1.1.100, 2.3.1.85, 2.3.1.86
   H(+) + 3-Oxooctanoyl-[acp] + NADPH <-> (3R)-3-Hydroxyoctanoyl-[acyl-carrier protein] + NADP(+)  (intracellular)
   Genes: BAMEG_0204 or BAMEG_0642 or BAMEG_0709 or BAMEG_1020 or BAMEG_1188 or BAMEG_1241 or BAMEG_2632 or BAMEG_4906

16. (3R)-3-Hydroxybutanoyl-[acyl-carrier-protein] hydro-lyase (MNXR152_i), EC 2.3.1.85, 2.3.1.86, 4.2.1.58, 4.2.1.59, 4.2.1.61
   H2O + trans-Oct-2-enoyl-[acp] <-> (3R)-3-Hydroxyoctanoyl-[acyl-carrier protein]  (intracellular)
   Genes: BAMEG_1700 or BAMEG_5553

17. (3R)-3-Hydroxyhexanoyl-[acyl-carrier-protein]:NADP+ oxidoreductase (MNXR195_i), EC 1.1.1.100, 2.3.1.85, 2.3.1.86
   H(+) + 3-Oxohexanoyl-[acp] + NADPH <-> (R)-3-Hydroxyhexanoyl-[acp] + NADP(+)  (intracellular)
   Genes: BAMEG_0204 or BAMEG_0642 or BAMEG_0709 or BAMEG_1020 or BAMEG_1188 or BAMEG_1241 or BAMEG_2632 or BAMEG_4906

18. (3R)-3-Hydroxybutanoyl-[acyl-carrier-protein] hydro-lyase (MNXR151_i), EC 2.3.1.85, 2.3.1.86, 4.2.1.58, 4.2.1.59
   H2O + trans-Hex-2-enoyl-[acp] <-> (R)-3-Hydroxyhexanoyl-[acp]  (intracellular)
   Genes: BAMEG_1700 or BAMEG_5553

19. (3R)-3-Hydroxybutanoyl-[acyl-carrier protein]:NADP+ oxidoreductase (MNXR15709_i), EC 1.1.1.100, 2.3.1.85, 2.3.1.86
   H(+) + acetoacetyl-[acyl-carrier protein] + NADPH <-> NADP(+) + (3R)-3-Hydroxybutanoyl-[acyl-carrier protein]  (intracellular)
   Genes: BAMEG_0204 or BAMEG_0642 or BAMEG_0709 or BAMEG_1020 or BAMEG_1188 or BAMEG_1241 or BAMEG_2632 or BAMEG_4906

20. (3R)-3-Hydroxybutanoyl-[acyl-carrier-protein] hydro-lyase (MNXR7646_i), EC 4.2.1.58, 4.2.1.59
   H2O + But-2-enoyl-[acyl-carrier protein] <-> (3R)-3-Hydroxybutanoyl-[acyl-carrier protein]  (intracellular)
   Genes: BAMEG_1700 or BAMEG_5553

21. Tetradecanoyl-[acyl-carrier protein]:malonyl-CoA C-acyltransferase(decarboxylating, oxoacyl- and enoyl-reducing and thioester-hydrolysing) (MNXR1832_i), EC 1.3.1.10, 2.3.1.85
   H(+) + trans-Tetradec-2-enoyl-[acp] + NADPH <-> NADP(+) + myristoyl-[acyl-carrier protein]  (intracellular)
   Genes: BAMEG_3358

22. Tetradecanoyl-[acyl-carrier protein]:malonyl-[acyl-carrier-protein] C-acyltransferase (decarboxylating) (MNXR36129_i), EC 2.3.1.179, 2.3.1.180, 2.3.1.41, 2.3.1.85, 2.3.1.86
   CO(2) + 3-oxopalmitoyl-[acyl-carrier protein] + holo-[acyl-carrier protein] <-> carboxyacetyl-[acyl-carrier protein] + myristoyl-[acyl-carrier protein]  (intracellular)
   Genes: BAMEG_3402

23. Acyl-[acyl-carrier-protein]:malonyl-[acyl-carrier-protein] C-acyltransferase (decarboxylating) (MNXR36022_i), EC 2.3.1.179, 2.3.1.180, 2.3.1.41, 2.3.1.85, 2.3.1.86
   acetyl-[acyl-carrier protein] + carboxyacetyl-[acyl-carrier protein] <-> acetoacetyl-[acyl-carrier protein] + CO(2) + holo-[acyl-carrier protein]  (intracellular)
   Genes: BAMEG_1367 or BAMEG_2660 or BAMEG_2765 or BAMEG_3403 or BAMEG_3402

24. acetyl-CoA:[acyl-carrier-protein] S-acetyltransferase (MNXR35617_i), EC 2.3.1.179, 2.3.1.180, 2.3.1.38, 2.3.1.41, 2.3.1.85, 2.3.1.86
   CoA + acetyl-[acyl-carrier protein] <-> acetyl-CoA(4-) + holo-[acyl-carrier protein]  (intracellular)
   Genes: BAMEG_1367 or BAMEG_2660 or BAMEG_2765 or BAMEG_3403

25. dodecanoyl-[acyl-carrier-protein]:malonyl-[acyl-carrier-protein] C-acyltransferase (decarboxylating) (MNXR54913_i), EC 2.3.1.179, 2.3.1.180, 2.3.1.41, 2.3.1.85, 2.3.1.86
   CO(2) + 3-Oxotetradecanoyl-[acp] + holo-[acyl-carrier protein] <-> carboxyacetyl-[acyl-carrier protein] + a dodecanoyl-[acp]  (intracellular)
   Genes: BAMEG_3402

26. Dodecanoyl-[acyl-carrier protein]:malonyl-CoA C-acyltransferase(decarboxylating, oxoacyl- and enoyl-reducing) (MNXR55308_i), EC 1.3.1.9, 2.3.1.86
   H(+) + NADH(2-) + trans-Dodec-2-enoyl-[acp] <-> a dodecanoyl-[acp] + NAD(+)  (intracellular)
   Genes: BAMEG_3358

27. Dodecanoyl-[acyl-carrier protein]: malonyl-CoA C-acyltransferase(decarboxylating, oxoacyl- and enoyl-reducing and thioester-hydrolysing) (MNXR55309_i), EC 1.3.1.10, 2.3.1.85
   H(+) + trans-Dodec-2-enoyl-[acp] + NADPH <-> NADP(+) + a dodecanoyl-[acp]  (intracellular)
   Genes: BAMEG_3358

28. Decanoyl-[acyl-carrier protein]:malonyl-CoA C-acyltransferase(decarboxylating, oxoacyl- and enoyl-reducing and thioester-hydrolysing) (MNXR1826_i), EC 1.3.1.10, 2.3.1.85
   H(+) + trans-Dec-2-enoyl-[acp] + NADPH <-> decanoyl-[acyl-carrier protein] + NADP(+)  (intracellular)
   Genes: BAMEG_3358

29. Decanoyl-[acyl-carrier protein]:malonyl-[acyl-carrier-protein] C-acyltransferase (decarboxylating) (MNXR36128_i), EC 2.3.1.179, 2.3.1.180, 2.3.1.41, 2.3.1.85, 2.3.1.86
   CO(2) + 3-Oxododecanoyl-[acp] + holo-[acyl-carrier protein] <-> decanoyl-[acyl-carrier protein] + carboxyacetyl-[acyl-carrier protein]  (intracellular)
   Genes: BAMEG_3402

30. Decanoyl-[acyl-carrier protein]:malonyl-CoA C-acyltransferase(decarboxylating, oxoacyl- and enoyl-reducing) (MNXR1825_i), EC 1.3.1.9, 2.3.1.86
   H(+) + NADH(2-) + trans-Dec-2-enoyl-[acp] <-> decanoyl-[acyl-carrier protein] + NAD(+)  (intracellular)
   Genes: BAMEG_3358

31. Tetradecanoyl-[acyl-carrier protein]:malonyl-CoA C-acyltransferase(decarboxylating, oxoacyl- and enoyl-reducing) (MNXR1831_i), EC 1.3.1.9, 2.3.1.86
   H(+) + NADH(2-) + trans-Tetradec-2-enoyl-[acp] <-> myristoyl-[acyl-carrier protein] + NAD(+)  (intracellular)
   Genes: BAMEG_3358

32. Octanoyl-[acyl-carrier protein]:malonyl-CoA C-acyltransferase(decarboxylating, oxoacyl- and enoyl-reducing) (MNXR1847_i), EC 1.3.1.9, 2.3.1.86
   H(+) + NADH(2-) + trans-Oct-2-enoyl-[acp] <-> NAD(+) + octanoyl-[acyl-carrier protein]  (intracellular)
   Genes: BAMEG_3358

33. Hexanoyl-[acyl-carrier protein]:malonyl-CoA C-acyltransferase(decarboxylating, oxoacyl- and enoyl-reducing) (MNXR1845_i), EC 1.3.1.9, 2.3.1.86
   H(+) + NADH(2-) + trans-Hex-2-enoyl-[acp] <-> Hexanoyl-[acp] + NAD(+)  (intracellular)
   Genes: BAMEG_3358

34. hexanoyl-[acyl-carrier protein]:malonyl-[acyl-carrier-protein] C-acyltransferase (decarboxylating) (MNXR36126_i), EC 2.3.1.179, 2.3.1.180, 2.3.1.41, 2.3.1.85, 2.3.1.86
   CO(2) + 3-Oxooctanoyl-[acp] + holo-[acyl-carrier protein] <-> carboxyacetyl-[acyl-carrier protein] + Hexanoyl-[acp]  (intracellular)
   Genes: BAMEG_3402

35. Hexanoyl-[acyl-carrier protein]:oxoacyl- and enoyl-reducing and thioester-hydrolysing) (MNXR1846_i), EC 1.3.1.10, 2.3.1.85
   H(+) + trans-Hex-2-enoyl-[acp] + NADPH <-> Hexanoyl-[acp] + NADP(+)  (intracellular)
   Genes: BAMEG_3358

36. Octanoyl-[acyl-carrier protein]:malonyl-CoA C-acyltransferase(decarboxylating, oxoacyl- and enoyl-reducing and thioester-hydrolysing) (MNXR1848_i), EC 1.3.1.10, 2.3.1.85
   H(+) + trans-Oct-2-enoyl-[acp] + NADPH <-> NADP(+) + octanoyl-[acyl-carrier protein]  (intracellular)
   Genes: BAMEG_3358

37. Butyryl-[acyl-carrier protein]:malonyl-CoA C-acyltransferase(decarboxylating, oxoacyl- and enoyl-reducing and thioester-hydrolysing) (MNXR1844_i), EC 1.3.1.10
   H(+) + But-2-enoyl-[acyl-carrier protein] + NADPH <-> Butyryl-[acp] + NADP(+)  (intracellular)
   Genes: BAMEG_3358

38. butyryl-[acyl-carrier protein]:malonyl-[acyl-carrier-protein] C-acyltransferase (decarboxylating) (MNXR36125_i), EC 2.3.1.179, 2.3.1.180, 2.3.1.41, 2.3.1.85, 2.3.1.86
   CO(2) + 3-Oxohexanoyl-[acp] + holo-[acyl-carrier protein] <-> carboxyacetyl-[acyl-carrier protein] + Butyryl-[acp]  (intracellular)
   Genes: BAMEG_3402

39. Butyryl-[acyl-carrier protein]:malonyl-CoA C-acyltransferase(decarboxylating, oxoacyl- and enoyl-reducing) (MNXR1843_i), EC 1.3.1.9, 2.3.1.86
   H(+) + NADH(2-) + But-2-enoyl-[acyl-carrier protein] <-> Butyryl-[acp] + NAD(+)  (intracellular)
   Genes: BAMEG_3358

40. Octanoyl-[acyl-carrier protein]:malonyl-[acyl-carrier-protein] C-acyltransferase (decarboxylating) (MNXR36127_i), EC 2.3.1.179, 2.3.1.180, 2.3.1.41, 2.3.1.85, 2.3.1.86
   CO(2) + 3-Oxodecanoyl-[acp] + holo-[acyl-carrier protein] <-> carboxyacetyl-[acyl-carrier protein] + octanoyl-[acyl-carrier protein]  (intracellular)
   Genes: BAMEG_3402

41. Malonyl-CoA:[acyl-carrier-protein] S-malonyltransferase (MNXR35619_i), EC 2.3.1.0, 2.3.1.39, 2.3.1.85, 2.3.1.86
   CoA + carboxyacetyl-[acyl-carrier protein] <-> malonyl-CoA(5-) + holo-[acyl-carrier protein]  (intracellular)
   Genes: BAMEG_0641

42. Acetyl-CoA:carbon-dioxide ligase (ADP-forming) (MNXR358_i), EC 6.4.1.2
   H(+) + malonyl-CoA(5-) + ADP + phosphate <-> acetyl-CoA(4-) + ATP + bicarbonate  (intracellular)
   Genes: BAMEG_2051 or BAMEG_2052 or BAMEG_4443 or BAMEG_4444 or BAMEG_4876 or BAMEG_4877

43. Palmitate:CoA ligase (AMP-forming) (MNXR2003_i), EC 6.2.1.12, 6.2.1.3
   diphosphate(3-) + AMP + palmitoyl-CoA <-> palmitate + CoA + ATP  (intracellular)
   Genes: BAMEG_3485 or BAMEG_4797

Genes: BAMEG_3358, BAMEG_1700, BAMEG_5553, BAMEG_3402, BAMEG_0204, BAMEG_0642, BAMEG_0709, BAMEG_1020, BAMEG_1188, BAMEG_1241, BAMEG_2632, BAMEG_4906, BAMEG_1367, BAMEG_2660, BAMEG_2765, BAMEG_3403, BAMEG_0641, BAMEG_3485, BAMEG_4797, BAMEG_2051, BAMEG_2052, BAMEG_4443, BAMEG_4444, BAMEG_4876, BAMEG_4877